Saccharomyces cerevisiae S288c (matthiaskoenig/cy3sbml): NAD Biosynthesis
Organism: Saccharomyces cerevisiae S288C
10 reactions and 9 genes.
The model file names no subsystems; reactions are grouped by the subsystem or pathway that their identifiers have in BiGG, VMH, KEGG or MetaCyc, so a group may be only a fragment of its pathway.

1. R NAD - diphosphatase-peroxisomal, EC 3.6.1.22, 3.6.1.9
   H2O + NAD+ -> 2 H+ + AMP + NMN  (peroxisome/glyoxysome)
   Genes: NPY1

2. R NAD - kinase-mitochondrial, EC 2.7.1.23
   NAD+ + ATP -> ADP + NADP+ + H+  (mitochondria)
   Genes: POS5 or YEF1 or UTR1

3. R NAD - nucleosidase-mitochondrial, EC 3.2.2.5, 3.2.2.6, 3.5.1.-
   NAD+ + H2O -> ADPribose + H+ + Nicotinamide  (mitochondria)

4. R - nicotinamidase-reversible-mitochondrial, EC 3.5.1.19
   H2O + Nicotinamide <-> Ammonium + Nicotinate  (mitochondria)
   Genes: PNC1

5. R - NAPRTase-mitochondrial, EC 2.4.2.11
   Nicotinate + H+ + 5-Phospho-alpha-D-ribose 1-diphosphate -> Nicotinate D-ribonucleotide + Diphosphate  (mitochondria)
   Genes: NPT1

6. R NADP - phosphatase, EC 3.1.3.-, 3.1.3.1, 3.1.3.2
   NADP+ + H2O -> NAD+ + Phosphate  (mitochondria)

7. NADS1m, EC 6.3.1.5, 6.3.5.1
   Deamino-NAD+ + ATP + Ammonium -> AMP + NAD+ + H+ + Diphosphate  (mitochondria)
   Genes: QNS1

8. R nicotinate nucleotide diphosphorylase-carboxylating- - mitochondrial, EC 2.4.2.19
   Quinolinate + 2 H+ + 5-Phospho-alpha-D-ribose 1-diphosphate -> Nicotinate D-ribonucleotide + Diphosphate + CO2  (mitochondria)
   Genes: BNA6

9. R purine nucleoside phosphorylase-Adenosine- - mitochondrial, EC 2.4.2.1
   Adenosine + Phosphate <-> alpha-D-Ribose 1-phosphate + Adenine  (mitochondria)
   Genes: PNP1

10. R purine nucleoside phosphorylase-Guanosine- - mitochondrial, EC 2.4.2.1, 2.4.2.15
   Guanosine + Phosphate <-> alpha-D-Ribose 1-phosphate + Guanine  (mitochondria)
   Genes: PNP1

Genes: NPY1, POS5, YEF1, UTR1, QNS1, NPT1, PNC1, BNA6, PNP1